D-Alanine metabolism in Neisseria gonorrhoeae (strain NCCP11945)
Subsystem of Path2Models BMID000000141723, a genome-scale metabolic model of Neisseria gonorrhoeae (strain NCCP11945). It holds 2 reactions and 4 genes.
The model assigns no subsystems; reactions are grouped by the KEGG pathway of their KEGG reaction, so a group may be only a fragment of its pathway. Arrows are two-way because the pipeline did not curate directions.

1. D-alanine:D-alanine ligase (ADP-forming), EC 6.3.2.4
   H(+) + D-alanyl-D-alanine + ADP + phosphate <=> 2 D-alanine zwitterion + ATP  (intracellular)
   Genes: NGK_1820 or MetaCyc_GJ73_1853_MONOMER

2. alanine racemase, EC 5.1.1.1
   D-alanine zwitterion <=> L-alanine zwitterion  (intracellular)
   Genes: NGK_1514 or MetaCyc_GJ73_1539_MONOMER

Genes: NGK_1820, MetaCyc_GJ73_1853_MONOMER, NGK_1514, MetaCyc_GJ73_1539_MONOMER